A KEGG organism pathway
Organism: Neisseria zoodegmatis (Prokaryotes > Bacteria > Betaproteobacteria > Neisseria)
The steps and any description are KEGG's general ones. This genome's genes are matched to them by orthology.

Reaction sequence 1:
(1) D-Fructose 6-phosphate => D-Glucosamine 6-phosphate. L-Glutamine + D-Fructose 6-phosphate <=> L-Glutamate + D-Glucosamine 6-phosphate (R00768, EC 2.6.1.16). Catalysed by glutamine---fructose-6-phosphate transaminase (isomerizing): glmS (SAMEA4504057_0259).
(2) D-Glucosamine 6-phosphate => alpha-D-Glucosamine 1-phosphate. alpha-D-Glucosamine 1-phosphate <=> D-Glucosamine 6-phosphate (R02060, EC 5.4.2.10). Catalysed by phosphoglucosamine mutase: glmM (SAMEA4504057_1501).
(3) alpha-D-Glucosamine 1-phosphate => N-Acetyl-alpha-D-glucosamine 1-phosphate. Acetyl-CoA + alpha-D-Glucosamine 1-phosphate <=> CoA + N-Acetyl-alpha-D-glucosamine 1-phosphate (R05332, EC 2.3.1.157). Catalysed by bifunctional UDP-N-acetylglucosamine pyrophosphorylase / glucosamine-1-phosphate N-acetyltransferase: glmU (SAMEA4504057_0258).
(4) N-Acetyl-alpha-D-glucosamine 1-phosphate => UDP-N-acetyl-alpha-D-glucosamine. UTP + N-Acetyl-alpha-D-glucosamine 1-phosphate <=> Diphosphate + UDP-N-acetyl-alpha-D-glucosamine (R00416, EC 2.7.7.23). Catalysed by bifunctional UDP-N-acetylglucosamine pyrophosphorylase / glucosamine-1-phosphate N-acetyltransferase: glmU.
(5) UDP-N-acetyl-alpha-D-glucosamine => UDP-N-acetyl-3-(1-carboxyvinyl)-D-glucosamine. Phosphoenolpyruvate + UDP-N-acetyl-alpha-D-glucosamine <=> UDP-N-acetyl-3-(1-carboxyvinyl)-D-glucosamine + Orthophosphate (R00660, EC 2.5.1.7). Catalysed by UDP-N-acetylglucosamine 1-carboxyvinyltransferase: murA (SAMEA4504057_0288).
(6) UDP-N-acetyl-3-(1-carboxyvinyl)-D-glucosamine => UDP-N-acetylmuramate. UDP-N-acetylmuramate + NAD+ <=> UDP-N-acetyl-3-(1-carboxyvinyl)-D-glucosamine + NADH + H+ (R03191, EC 1.3.1.98). Catalysed by UDP-N-acetylmuramate dehydrogenase: murB (SAMEA4504057_1145). Alternatively: UDP-N-acetylmuramate + NADP+ <=> UDP-N-acetyl-3-(1-carboxyvinyl)-D-glucosamine + NADPH + H+ (R03192, EC 1.3.1.98). Catalysed by UDP-N-acetylmuramate dehydrogenase: murB.

Reaction sequence 2:
(1) Sedoheptulose 7-phosphate <=> D-glycero-beta-D-manno-Heptose 7-phosphate (R05645, EC 5.3.1.28). Catalysed by D-sedoheptulose 7-phosphate isomerase: gmhA (SAMEA4504057_2257).
(2) D-glycero-beta-D-manno-Heptose 7-phosphate => D-glycero-beta-D-manno-Heptose 1,7-bisphosphate. ATP + D-glycero-beta-D-manno-Heptose 7-phosphate <=> ADP + D-glycero-beta-D-manno-Heptose 1,7-bisphosphate (R05646, EC 2.7.1.167). Catalysed by D-glycero-beta-D-manno-heptose-7-phosphate kinase: rfaE (SAMEA4504057_2169).
(3) D-glycero-beta-D-manno-Heptose 1,7-bisphosphate => D-glycero-beta-D-manno-Heptose 1-phosphate. D-glycero-beta-D-manno-Heptose 1,7-bisphosphate + H2O <=> D-glycero-beta-D-manno-Heptose 1-phosphate + Orthophosphate (R05647, EC 3.1.3.82). Catalysed by D-glycero-D-manno-heptose 1,7-bisphosphate phosphatase: gmhB (SAMEA4504057_0845).
(4) D-glycero-beta-D-manno-Heptose 1-phosphate => ADP-D-glycero-beta-D-manno-heptose. ATP + D-glycero-beta-D-manno-Heptose 1-phosphate <=> Diphosphate + ADP-D-glycero-beta-D-manno-heptose (R05644, EC 2.7.7.70). Catalysed by D-glycero-beta-D-manno-heptose 1-phosphate adenylyltransferase: hldE (SAMEA4504057_0114).
(5) ADP-D-glycero-beta-D-manno-heptose <=> ADP-L-glycero-beta-D-manno-heptose (R05176, EC 5.1.3.20). Catalysed by ADP-L-glycero-D-manno-heptose 6-epimerase: hldD (SAMEA4504057_2167).

Reaction sequence 3:
(1) D-Ribulose 5-phosphate => D-Arabinose 5-phosphate. D-Arabinose 5-phosphate <=> D-Ribulose 5-phosphate (R01530, EC 5.3.1.13). Catalysed by arabinose-5-phosphate isomerase: kdsD (SAMEA4504057_0596).
(2) D-Arabinose 5-phosphate => 3-Deoxy-D-manno-octulosonate 8-phosphate. 3-Deoxy-D-manno-octulosonate 8-phosphate + Orthophosphate <=> Phosphoenolpyruvate + D-Arabinose 5-phosphate + H2O (R03254, EC 2.5.1.55). Catalysed by 2-dehydro-3-deoxyphosphooctonate aldolase (KDO 8-P synthase): kdsA (SAMEA4504057_0953).
(3) 3-Deoxy-D-manno-octulosonate 8-phosphate => 3-Deoxy-D-manno-octulosonate. 3-Deoxy-D-manno-octulosonate 8-phosphate + H2O <=> 3-Deoxy-D-manno-octulosonate + Orthophosphate (R03350, EC 3.1.3.45). Catalysed by 3-deoxy-D-manno-octulosonate 8-phosphate phosphatase (KDO 8-P phosphatase): kdsC (SAMEA4504057_0597).
(4) 3-Deoxy-D-manno-octulosonate => CMP-3-deoxy-D-manno-octulosonate. CTP + 3-Deoxy-D-manno-octulosonate <=> Diphosphate + CMP-3-deoxy-D-manno-octulosonate (R03351, EC 2.7.7.38). Catalysed by 3-deoxy-manno-octulosonate cytidylyltransferase (CMP-KDO synthetase): kdsB (SAMEA4504057_1993).

Reaction sequence 4:
(1) D-Glucose 1-phosphate => dTDP-glucose. dTTP + D-Glucose 1-phosphate <=> Diphosphate + dTDP-glucose (R02328, EC 2.7.7.24). Catalysed by glucose-1-phosphate thymidylyltransferase: rfbA (SAMEA4504057_0848).
(2) dTDP-glucose => dTDP-4-oxo-6-deoxy-D-glucose. dTDP-glucose <=> dTDP-4-oxo-6-deoxy-D-glucose + H2O (R06513, EC 4.2.1.46). Catalysed by dTDP-glucose 4,6-dehydratase: rfbB1 (SAMEA4504057_0849).
(3) dTDP-4-oxo-6-deoxy-D-glucose <=> dTDP-4-dehydro-beta-L-rhamnose (R06514, EC 5.1.3.13). Catalysed by dTDP-4-dehydrorhamnose 3,5-epimerase: rfbC (SAMEA4504057_0847).
(4) dTDP-4-dehydro-beta-L-rhamnose => dTDP-L-rhamnose. dTDP-L-rhamnose + NADP+ <=> dTDP-4-dehydro-beta-L-rhamnose + NADPH + H+ (R02777, EC 1.1.1.133). Catalysed by dTDP-4-dehydrorhamnose reductase: rfbD (SAMEA4504057_0581).

Reaction sequence 5:
(1) 1,6-Anhydro-N-acetyl-beta-muramate => N-Acetylmuramic acid 6-phosphate. ATP + 1,6-Anhydro-N-acetyl-beta-muramate + H2O <=> ADP + N-Acetylmuramic acid 6-phosphate (R12755, EC 2.7.1.170). Catalysed by anhydro-N-acetylmuramic acid kinase: anmK (SAMEA4504057_2149).
(2) N-Acetylmuramic acid 6-phosphate => N-Acetylmuramate. N-Acetylmuramic acid 6-phosphate + H2O <=> N-Acetylmuramate + Orthophosphate (R11785, EC 3.1.3.105). Catalysed by N-acetyl-D-muramate 6-phosphate phosphatase: gph_3 (SAMEA4504057_1531).
(3) N-Acetylmuramate => N-Acetylmuramic acid alpha-1-phosphate. N-Acetylmuramate + ATP <=> N-Acetylmuramic acid alpha-1-phosphate + ADP (R11024, EC 2.7.1.221). Catalysed by N-acetylmuramate 1-kinase: SAMEA4504057_1809.
(4) N-Acetylmuramic acid alpha-1-phosphate => UDP-N-acetylmuramate. N-Acetylmuramic acid alpha-1-phosphate + UTP <=> UDP-N-acetylmuramate + Diphosphate (R11025, EC 2.7.7.99). Catalysed by N-acetyl-alpha-D-muramate 1-phosphate uridylyltransferase: rmlA (SAMEA4504057_0392).

Reaction sequence 6:
(1) alpha-D-Glucose => alpha-D-Glucose 6-phosphate. ATP + alpha-D-Glucose <=> ADP + alpha-D-Glucose 6-phosphate (R01786, EC 2.7.1.2). Catalysed by glucokinase: glk (SAMEA4504057_1618).
(2) alpha-D-Glucose 6-phosphate => D-Glucose 1-phosphate. D-Glucose 1-phosphate <=> alpha-D-Glucose 6-phosphate (R00959, EC 5.4.2.2). Catalysed by phosphomannomutase / phosphoglucomutase: algC (SAMEA4504057_1308).
(3) D-Glucose 1-phosphate => UDP-glucose. UTP + D-Glucose 1-phosphate <=> Diphosphate + UDP-glucose (R00289, EC 2.7.7.9). Catalysed by UTP--glucose-1-phosphate uridylyltransferase: gtaB (SAMEA4504057_1752).

Reaction sequence 7:
(1) UDP-N-acetyl-alpha-D-glucosamine <=> UDP-N-acetyl-D-mannosamine (R00420, EC 5.1.3.14). Catalysed by UDP-N-acetylglucosamine 2-epimerase (non-hydrolysing): sacA (SAMEA4504057_2342).
(2) UDP-N-acetyl-D-mannosamine => UDP-N-acetyl-D-mannosaminouronate. UDP-N-acetyl-D-mannosamine + 2 NAD+ + H2O <=> UDP-N-acetyl-D-mannosaminouronate + 2 NADH + 2 H+ (R03317, EC 1.1.1.336). Catalysed by UDP-N-acetyl-D-mannosaminuronic acid dehydrogenase: ywqF (SAMEA4504057_2343).

Reaction sequence 8 (genes listed for only part of it):
(1) UDP-N-acetyl-alpha-D-glucosamine => UDP-N-acetyl-2-amino-2-deoxy-D-glucuronate. UDP-N-acetyl-alpha-D-glucosamine + 2 NAD+ + H2O <=> UDP-N-acetyl-2-amino-2-deoxy-D-glucuronate + 2 NADH + 2 H+ (R00421, EC 1.1.1.136). Catalysed by UDP-N-acetyl-D-glucosamine dehydrogenase: tuaD (SAMEA4504057_0082).
(2) UDP-N-acetyl-2-amino-2-deoxy-D-glucuronate => UDP-2-acetamido-2-deoxy-alpha-D-ribo-hex-3-uluronate. UDP-N-acetyl-2-amino-2-deoxy-D-glucuronate + NAD+ <=> UDP-2-acetamido-2-deoxy-alpha-D-ribo-hex-3-uluronate + NADH + H+ (R10140, EC 1.1.1.335). Catalysed by UDP-N-acetyl-2-amino-2-deoxyglucuronate dehydrogenase: iolG (SAMEA4504057_0083).
(3) UDP-2-acetamido-2-deoxy-alpha-D-ribo-hex-3-uluronate => UDP-2-acetamido-3-amino-2,3-dideoxy-alpha-D-glucuronate. UDP-2-acetamido-2-deoxy-alpha-D-ribo-hex-3-uluronate + L-Glutamate <=> UDP-2-acetamido-3-amino-2,3-dideoxy-alpha-D-glucuronate + 2-Oxoglutarate (R10141, EC 2.6.1.98). Catalysed by UDP-2-acetamido-2-deoxy-ribo-hexuluronate aminotransferase: pglC_1 (SAMEA4504057_0086).
(4) UDP-2-acetamido-3-amino-2,3-dideoxy-alpha-D-glucuronate => UDP-2,3-diacetamido-2,3-dideoxy-alpha-D-glucuronate. Acetyl-CoA + UDP-2-acetamido-3-amino-2,3-dideoxy-alpha-D-glucuronate <=> CoA + UDP-2,3-diacetamido-2,3-dideoxy-alpha-D-glucuronate (R10100, EC 2.3.1.201). Catalysed by UDP-2-acetamido-3-amino-2,3-dideoxy-glucuronate N-acetyltransferase: dapH (SAMEA4504057_0085).
(5) UDP-2,3-diacetamido-2,3-dideoxy-alpha-D-glucuronate => UDP-2,3-diacetamido-2,3-dideoxy-alpha-D-mannuronate. Reaction R09600. No gene is listed for this step.

Reaction sequence 9 (genes listed for only part of it):
(1) Sedoheptulose 7-phosphate <=> D-glycero-alpha-D-manno-Heptose 7-phosphate (R09769, EC 5.3.1.28). Catalysed by D-sedoheptulose 7-phosphate isomerase: gmhA.
(2) D-glycero-alpha-D-manno-Heptose 7-phosphate => D-glycero-alpha-D-manno-Heptose 1,7-bisphosphate. Reaction R09770. No gene is listed for this step.
(3) D-glycero-alpha-D-manno-Heptose 1,7-bisphosphate => D-glycero-alpha-D-manno-Heptose 1-phosphate. D-glycero-alpha-D-manno-Heptose 1,7-bisphosphate + H2O <=> D-glycero-alpha-D-manno-Heptose 1-phosphate + Orthophosphate (R09771, EC 3.1.3.83). Catalysed by D-glycero-D-manno-heptose 1,7-bisphosphate phosphatase: gmhB.
(4) D-glycero-alpha-D-manno-Heptose 1-phosphate => GDP-D-glycero-alpha-D-manno-heptose. Reaction R09772. No gene is listed for this step.

Further reactions:
* UDP-N-acetyl-alpha-D-glucosamine => UDP-2-acetamido-4-dehydro-2,6-dideoxyglucose. UDP-N-acetyl-alpha-D-glucosamine <=> UDP-2-acetamido-4-dehydro-2,6-dideoxyglucose + H2O (R10266, EC 4.2.1.135). Catalysed by UDP-N-acetylglucosamine 4,6-dehydratase: capD (SAMEA4504057_0096).
* CDP-4-dehydro-6-deoxy-D-glucose => CDP-4-dehydro-3,6-dideoxy-D-glucose. CDP-4-dehydro-3,6-dideoxy-D-glucose + NAD+ + H2O <=> CDP-4-dehydro-6-deoxy-D-glucose + NADH + H+ (R03391, EC 1.17.1.1). Catalysed by CDP-4-dehydro-6-deoxyglucose reductase, E3: ascD (SAMEA4504057_1599).
* CDP-4-dehydro-6-deoxy-D-glucose => CDP-4-dehydro-3,6-dideoxy-D-glucose. CDP-4-dehydro-3,6-dideoxy-D-glucose + NADP+ + H2O <=> CDP-4-dehydro-6-deoxy-D-glucose + NADPH + H+ (R03392, EC 1.17.1.1). Catalysed by CDP-4-dehydro-6-deoxyglucose reductase, E3: ascD.
* D-Mannose 6-phosphate <=> D-Mannose 1-phosphate (R01818, EC 5.4.2.8). Catalysed by phosphomannomutase / phosphoglucomutase: algC.
* alpha-D-Glucose 6-phosphate <=> D-Fructose 6-phosphate (R13199, EC 5.3.1.9). Catalysed by glucose-6-phosphate isomerase: pgi2 (SAMEA4504057_0006), pgi1 (SAMEA4504057_1616).
* N-Acetyl-D-glucosamine => N-Acetyl-alpha-D-glucosamine 1-phosphate. N-Acetyl-D-glucosamine + ATP <=> N-Acetyl-alpha-D-glucosamine 1-phosphate + ADP (R08968, EC 2.7.1.162, 2.7.1.-). Catalysed by N-acetylmuramate 1-kinase: SAMEA4504057_1809.

This pathway is Biosynthesis of nucleotide sugars - Neisseria zoodegmatis.
KEGG pathway nzo01250
Class: Pathway map

Modules complete in this genome:
* CMP-KDO biosynthesis, ribulose-5P => CMP-KDO (M00063)
* ADP-LDmanHep biosynthesis, sedoheptulose-7P => ADP-LDmanHep (M00064)
* UDP-Glc biosynthesis, Glc => UDP-Glc (M00549)
* dTDP-L-Rha biosynthesis, Glc-1P => dTDP-L-Rha (M00793)
* UDP-GlcNAc biosynthesis, prokaryotes, Fru-6P => UDP-GlcNAc (M00909)
* UDP-MurNAc biosynthesis, Fru-6P => UDP-MurNAc (M00995)
* UDP-ManNAcA biosynthesis, UDP-GlcNAc => UDP-ManNAcA (M01014)
* UDP-MurNAc biosynthesis, anhMurNAc => UDP-MurNAc (M00996)
